One subsystem of AGORA2 Streptococcus mutans GS 5, a genome-scale metabolic model of Streptococcus mutans GS 5, version 2.01: 3 reactions and 4 genes.

- L-ascorbate-6-phosphate + H2O -> 3-keto-L-gulonate-6-phosphate + H+ in the cytosol. L-ascorbate 6-phosphate lactonase (EC 3.1.1.-), encoded by SMUGS5_RS01250.
- D-Galactarate -> 5-Dehydro-4-deoxy-D-glucarate + H2O in the cytosol. galactarate dehydratase (EC 4.2.1.42), encoded by SMUGS5_RS06525 or WP_002279604.1.
- L-gulono-1,4-lactone + H2O <-> L-gulonate + H+ in the cytosol. L-Gulono-1,4-lactone lactonohydrolase, encoded by WP_002264632.1.

Genes: SMUGS5_RS01250, SMUGS5_RS06525, WP_002279604.1, WP_002264632.1

Subsystem: Ascorbate and aldarate metabolism